Path2Models BMID000000142535: Reactions with no subsystem (part 1 of 3)
Organism: Chlamydia trachomatis E/SW3
363 reactions and 149 genes.

1. 3-methyl-2-oxobutanoate:[dihydrolipoyllysine-residue (2-methylpropanoyl)transferase] lipoyllysine 2-oxidoreductase (decarboxylating, acceptor-2-methylpropanoylating), EC 1.2.4.4
   H(+) + 3-methyl-2-oxobutanoate + Enzyme N6-(lipoyl)lysine ⇌ CO(2) + [Dihydrolipoyllysine-residue (2-methylpropanoyl)transferase] S-(2-methylpropanoyl)dihydrolipoyllysine  (intracellular)
   Genes: ESW3_3451

2. (S)-3-Methyl-2-oxopentanoate:[dihydrolipoyllysine-residue (2-methylpropanoyl)transferase] lipoyllysine 2-oxidoreductase (decarboxylating, acceptor-2-methylpropanoylating), EC 1.2.4.4
   H(+) + (S)-3-methyl-2-oxovalerate + Enzyme N6-(lipoyl)lysine ⇌ CO(2) + [Dihydrolipoyllysine-residue (2-methylpropanoyl)transferase] S-(2-methylbutanoyl)dihydrolipoyllysine  (intracellular)
   Genes: ESW3_3451

3. 4-methyl-2-oxopentanoate:[dihydrolipoyllysine-residue (2-methylpropanoyl)transferase] lipoyllysine 2-oxidoreductase (decarboxylating, acceptor-2-methylpropanoylating), EC 1.2.4.4
   H(+) + 4-methyl-2-oxopentanoate + Enzyme N6-(lipoyl)lysine ⇌ CO(2) + [Dihydrolipoyllysine-residue (2-methylpropanoyl)transferase] S-(3-methylbutanoyl)dihydrolipoyllysine  (intracellular)
   Genes: ESW3_3451

4. pyruvate:NAD+ 2-oxidoreductase (CoA-acetylating), EC 1.2.1.-, 1.2.1.51, 1.2.4.1, 1.8.1.4, 2.3.1.12
   CoA + pyruvate + NAD(+) ⇌ NADH(2-) + CO(2) + acetyl-CoA(4-)  (intracellular)
   Genes: ESW3_2471 or ESW3_2481 or ESW3_2491 or ESW3_5671 or MetaCyc_GJU4_259_MONOMER or MetaCyc_GJU4_260_MONOMER or MetaCyc_GJU4_261_MONOMER

5. Acetyl-CoA:carbon-dioxide ligase (ADP-forming), EC 6.4.1.2
   acetyl-CoA(4-) + Carboxybiotin-carboxyl-carrier protein ⇌ malonyl-CoA(5-) + Holo-[carboxylase]  (intracellular)
   Genes: ESW3_1241 or ESW3_1251 or ESW3_2671 or ESW3_2951

6. biotin-carboxyl-carrier-protein:carbon-dioxide ligase (ADP-forming), EC 6.3.4.14
   ATP + bicarbonate + Holo-[carboxylase] ⇌ Carboxybiotin-carboxyl-carrier protein + ADP + phosphate  (intracellular)
   Genes: ESW3_1251 or ESW3_1241 or ESW3_2671 or ESW3_2951

7. MNXR61852_i, EC 6.4.1.2
   H(+) + ADP + phosphate + malonyl-CoA ⇌ acetyl-CoA(4-) + ATP + bicarbonate  (intracellular)
   Genes: MetaCyc_GJU4_127_MONOMER or MetaCyc_GJU4_279_MONOMER or MetaCyc_GJU4_307_MONOMER

8. MNXR6776_i, EC 4.1.1.31
   oxaloacetate + phosphate ⇌ bicarbonate + phosphoenolpyruvate  (intracellular)

9. MNXR20175_i, EC 6.3.4.14
   H(+) + a carboxylated-biotinylated [BCCP dimer] + ADP + phosphate ⇌ ATP + bicarbonate + a biotinylated [BCCP dimer]  (intracellular)
   Genes: MetaCyc_GJU4_128_MONOMER

10. MNXR22800_i
   2 a biotinylated [BCCP monomer] ⇌ a biotinylated [BCCP dimer]  (intracellular)

11. MNXR63875_i, EC 6.4.1.2
   a biotinylated [BCCP dimer] + malonyl-CoA ⇌ a carboxylated-biotinylated [BCCP dimer] + acetyl-CoA(4-)  (intracellular)
   Genes: MetaCyc_GJU4_279_MONOMER or MetaCyc_GJU4_307_MONOMER

12. MNXR61943_i, EC 2.3.1.85
   H(+) + acetyl-CoA(4-) + NADPH + malonyl-CoA ⇌ CoA + CO(2) + oleate + NADP(+)  (intracellular)
   Genes: MetaCyc_GJU4_863_MONOMER

13. 2-Oxoglutarate dehydrogenase complex, EC 1.2.1.52, 1.2.4.2, 1.8.1.4, 2.3.1.61
   CoA + 2-oxoglutarate + NAD(+) ⇌ NADH(2-) + CO(2) + succinyl-CoA(5-)  (intracellular)
   Genes: ESW3_0551 or ESW3_0561 or ESW3_4061 or ESW3_5671

14. 2-oxoglutarate:[dihydrolipoyllysine-residue succinyltransferase]-lipoyllysine 2-oxidoreductase (decarboxylating, acceptor-succinylating), EC 1.2.4.2
   2 H(+) + 2-oxoglutarate + Enzyme N6-(lipoyl)lysine ⇌ CO(2) + [Dihydrolipoyllysine-residue succinyltransferase] S-succinyldihydrolipoyllysine  (intracellular)
   Genes: ESW3_0551 or ESW3_0561 or ESW3_4061 or ESW3_5671

15. MNXR63219_i
   H(+) + a 2(R)-hydroperoxy fatty acid ⇌ CO(2) + H2O + fatty aldehyde  (intracellular)

16. pyruvate carboxy-lyase (acetaldehyde-forming), EC 4.1.1.1, 4.1.1.7, 4.1.1.72, 4.1.1.74, 4.1.1.82
   H(+) + pyruvate ⇌ CO(2) + acetaldehyde  (intracellular)
   Genes: MetaCyc_GJU4_89_MONOMER

17. MNXR63891_i, EC 4.1.2.5
   2-amino-3-hydroxybutanoic acid ⇌ glycine + acetaldehyde  (intracellular)
   Genes: MetaCyc_GJU4_458_MONOMER

18. MNXR22261_i, EC 1.4.3.19
   H(+) + 2-iminoacetate + hydrogen peroxide ⇌ glycine + dioxygen  (intracellular)

19. MNXR20389_i, EC 1.4.4.2
   glycine + a [glycine-cleavage complex H protein] N6-lipoyl-L-lysine ⇌ a [glycine-cleavage complex H protein] N6-aminomethyldihydrolipoyl-L-lysine + CO(2)  (intracellular)

20. MNXR20390_i, EC 2.1.2.10
   a [glycine-cleavage complex H protein] N6-aminomethyldihydrolipoyl-L-lysine + (6S)-5,6,7,8-tetrahydrofolate ⇌ a [glycine-cleavage complex H protein] N6-dihydrolipoyl-L-lysine + NH4(+) + (6R)-5,10-methylenetetrahydrofolate  (intracellular)

21. MNXR23378_i, EC 1.8.1.4
   H(+) + NADH(2-) + a [glycine-cleavage complex H protein] N6-lipoyl-L-lysine ⇌ a [glycine-cleavage complex H protein] N6-dihydrolipoyl-L-lysine + NAD(+)  (intracellular)
   Genes: MetaCyc_GJU4_588_MONOMER

22. MNXR22552_i, EC 1.1.1.-
   NADH(2-) + CO(2) + D-ribulose 5-phosphate(2-) ⇌ 6-phosphonatooxy-D-gluconate + NAD(+)  (intracellular)

23. MNXR61625_i
   CoA + 2-oxoglutarate + NAD(+) ⇌ NADH(2-) + CO(2) + succinyl-CoA  (intracellular)
   Genes: MetaCyc_GJU4_57_MONOMER

24. MNXR64187_i, EC 6.2.1.5
   ADP + phosphate + succinyl-CoA ⇌ CoA + succinate(2-) + ATP  (intracellular)
   Genes: MetaCyc_GJU4_874_MONOMER or MetaCyc_GJU4_875_MONOMER

25. MNXR64188_i, EC 6.2.1.4
   H(+) + CoA + succinate(2-) + GTP ⇌ GDP(2-) + phosphate + succinyl-CoA  (intracellular)
   Genes: MetaCyc_GJU4_874_MONOMER or MetaCyc_GJU4_875_MONOMER

26. MNXR63852_i, EC 2.3.1.61
   H(+) + a [2-oxoglutarate dehydrogenase E2 protein] N6-dihydrolipoyl-L-lysine + succinyl-CoA ⇌ CoA + a [2-oxoglutarate dehydrogenase E2 protein] N6-S-succinyldihydrolipoyl-L-lysine  (intracellular)
   Genes: MetaCyc_GJU4_57_MONOMER

27. MNXR19607_i, EC 1.2.4.2
   2 H(+) + a [2-oxoglutarate dehydrogenase E2 protein] N6-lipoyl-L-lysine + 2-oxoglutarate ⇌ a [2-oxoglutarate dehydrogenase E2 protein] N6-S-succinyldihydrolipoyl-L-lysine + CO(2)  (intracellular)
   Genes: MetaCyc_GJU4_57_MONOMER or MetaCyc_GJU4_89_MONOMER

28. 2-oxo-acid carboxy-lyase (aldehyde-forming), EC 4.1.1.1
   H(+) + a 2-oxocarboxylate ⇌ CO(2) + aldehyde  (intracellular)
   Genes: MetaCyc_GJU4_89_MONOMER

29. MNXR61944_i, EC 2.3.1.86
   H(+) + NADH(2-) + acetyl-CoA(4-) + NADPH + malonyl-CoA ⇌ CoA + CO(2) + acyl-CoA + NADP(+) + NAD(+)  (intracellular)
   Genes: MetaCyc_GJU4_863_MONOMER

30. Acyl-CoA hydrolase, EC 3.1.2.18, 3.1.2.19, 3.1.2.20
   H2O + acyl-CoA ⇌ H(+) + CoA + fatty acid anion  (intracellular)
   Genes: MetaCyc_GJU4_566_MONOMER

31. MNXR37414_i, EC 2.3.1.47
   H(+) + a pimelyl-[acp] + L-alanine zwitterion ⇌ 8-amino-7-oxononanoic acid zwitterion + CO(2) + holo-[acyl-carrier protein]  (intracellular)
   Genes: MetaCyc_GJU4_826_MONOMER

32. MNXR38093_i, EC 2.3.1.191
   H(+) + UDP-2,3-bis(3-hydroxytetradecanoyl)-D-glucosamine(2-) + holo-[acyl-carrier protein] ⇌ UDP-3-O-[(3R)-3-hydroxytetradecanoyl]-D-glucosamine(1-) + an (3R)-3-hydroxymyristoyl-[acp]  (intracellular)
   Genes: MetaCyc_GJU4_257_MONOMER

33. MNXR23879_i, EC 4.2.1.59
   H2O + a trans tetradec-2-enoyl-[acp] ⇌ an (3R)-3-hydroxymyristoyl-[acp]  (intracellular)
   Genes: MetaCyc_GJU4_563_MONOMER or MetaCyc_GJU4_863_MONOMER

34. MNXR23878_i, EC 1.1.1.100
   H(+) + NADPH + a 3-oxo-myristoyl-[acp] ⇌ NADP(+) + an (3R)-3-hydroxymyristoyl-[acp]  (intracellular)
   Genes: MetaCyc_GJU4_251_MONOMER or MetaCyc_GJU4_863_MONOMER

35. MNXR38095_i, EC 2.3.1.129
   UDP-N-acetyl-alpha-D-glucosamine(2-) + an (3R)-3-hydroxymyristoyl-[acp] ⇌ UDP-3-O-[(3R)-3-hydroxytetradecanoyl]-N-acetyl-alpha-D-glucosamine + holo-[acyl-carrier protein]  (intracellular)
   Genes: MetaCyc_GJU4_562_MONOMER

36. MNXR37413_i, EC 2.3.1.41
   a 3-oxo-pimelyl-[acp] methyl ester + CO(2) + holo-[acyl-carrier protein] ⇌ a glutaryl-[acp] methyl ester + a malonyl-[acp]  (intracellular)

37. MNXR21508_i, EC 1.3.1.10
   H(+) + an enoylglutaryl-[acp] methyl ester + NADPH ⇌ a glutaryl-[acp] methyl ester + NADP(+)  (intracellular)

38. RXN-14014
   (4S)-4-hydroxy-2,3,4,5-tetrahydro-(2S)-dipicolinate + NADPH + H(+) ⇌ (S)-2,3,4,5-tetrahydrodipicolinate(2-) + NADP(+) + H2O  (intracellular)
   Genes: MetaCyc_GJU4_385_MONOMER

39. MNXR62989_i, EC 1.1.1.100
   H(+) + NADPH + 3-oxo-docosapentaenoyl-CoA ⇌ NADP(+) + 3-hydroxy-docosapentaenoyl-CoA  (intracellular)
   Genes: MetaCyc_GJU4_251_MONOMER

40. MNXR5632_i, EC 1.1.1.-, 1.1.1.42
   H(+) + oxalatosuccinate(3-) + NADPH ⇌ D-threo-isocitrate(3-) + NADP(+)  (intracellular)

41. MNXR444_i, EC 4.2.1.3
   H2O + cis-aconitate(3-) ⇌ D-threo-isocitrate(3-)  (intracellular)

42. MNXR3069_i, EC 1.1.1.42
   D-threo-isocitrate(3-) + NADP(+) ⇌ CO(2) + 2-oxoglutarate + NADPH  (intracellular)

43. MNXR62608_i, EC 4.1.1.32
   CO(2) + phosphoenolpyruvate + IDP ⇌ ITP(3-) + oxaloacetate  (intracellular)
   Genes: MetaCyc_GJU4_751_MONOMER

44. MNXR37177_i, EC 1.1.5.4
   a quinone + (S)-malate ⇌ a quinol + oxaloacetate  (intracellular)
   Genes: MetaCyc_GJU4_397_MONOMER

45. R09094
   H(+) + formate ⇌ CO(2) + H2  (intracellular)

46. MNXR61463_i, EC 1.2.4.4
   H(+) + 3-methyl-2-oxobutanoate + an [apo BCAA dehydrogenase E2 protein] N6-lipoyl-L-lysine ⇌ an [apo BCAA dehydrogenase E2 protein] N6-S-[2-methylpropanoyl]dihydrolipoyl-L-lysine + CO(2)  (intracellular)
   Genes: MetaCyc_GJU4_360_MONOMER

47. MNXR19382_i, EC 2.3.1.168
   isobutyryl-CoA + an [apo BCAA dehydrogenase E2 protein] N6-dihydrolipoyl-L-lysine ⇌ an [apo BCAA dehydrogenase E2 protein] N6-S-[2-methylpropanoyl]dihydrolipoyl-L-lysine + CoA  (intracellular)
   Genes: MetaCyc_GJU4_360_MONOMER

48. MNXR24112_i, EC 1.2.4.1
   H(+) + pyruvate + a [pyruvate dehydrogenase E2 protein] N6-lipoyl-L-lysine ⇌ CO(2) + a [pyruvate dehydrogenase E2 protein] N6-S-acetyldihydrolipoyl-L-lysine  (intracellular)
   Genes: MetaCyc_GJU4_259_MONOMER or MetaCyc_GJU4_260_MONOMER or MetaCyc_GJU4_261_MONOMER

49. MNXR62612_i
   Thiamine diphosphate + a [pyruvate dehydrogenase E2 protein] N6-S-acetyldihydrolipoyl-L-lysine ⇌ a [pyruvate dehydrogenase E2 protein] N6-lipoyl-L-lysine + 2-Hydroxyethyl-ThPP  (intracellular)
   Genes: MetaCyc_GJU4_259_MONOMER or MetaCyc_GJU4_260_MONOMER or MetaCyc_GJU4_261_MONOMER

50. MNXR24110_i, EC 1.8.1.4
   H(+) + NADH(2-) + a [pyruvate dehydrogenase E2 protein] N6-lipoyl-L-lysine ⇌ a [pyruvate dehydrogenase E2 protein] N6-dihydrolipoyl-L-lysine + NAD(+)  (intracellular)
   Genes: MetaCyc_GJU4_259_MONOMER or MetaCyc_GJU4_260_MONOMER or MetaCyc_GJU4_261_MONOMER or MetaCyc_GJU4_588_MONOMER

51. MNXR24111_i, EC 2.3.1.12
   CoA + a [pyruvate dehydrogenase E2 protein] N6-S-acetyldihydrolipoyl-L-lysine ⇌ a [pyruvate dehydrogenase E2 protein] N6-dihydrolipoyl-L-lysine + acetyl-CoA(4-)  (intracellular)
   Genes: MetaCyc_GJU4_259_MONOMER or MetaCyc_GJU4_260_MONOMER or MetaCyc_GJU4_261_MONOMER

52. MNXR61851_i, EC 2.3.1.9
   CoA + acetoacetyl-CoA ⇌ 2 acetyl-CoA(4-)  (intracellular)

53. MNXR19386_i, EC 2.3.1.180
   CoA + CO(2) + an acetoacetyl-[acp] ⇌ acetyl-CoA(4-) + a malonyl-[acp]  (intracellular)
   Genes: MetaCyc_GJU4_253_MONOMER or MetaCyc_GJU4_819_MONOMER

54. MNXR62388_i, EC 2.3.1.180
   a 3-oxo-glutaryl-[acp] methyl ester + CoA + CO(2) ⇌ a malonyl-[acp] + malonyl-CoA methyl ester  (intracellular)

55. MNXR62017_i, EC 2.3.1.39
   H(+) + holo-[acyl-carrier protein] + malonyl-CoA ⇌ CoA + a malonyl-[acp]  (intracellular)
   Genes: MetaCyc_GJU4_252_MONOMER or MetaCyc_GJU4_863_MONOMER

56. MNXR47463_i, EC 2.3.1.41
   CO(2) + an acetoacetyl-[acp] + holo-[acyl-carrier protein] ⇌ acetyl-[acyl-carrier protein] + a malonyl-[acp]  (intracellular)
   Genes: MetaCyc_GJU4_253_MONOMER or MetaCyc_GJU4_819_MONOMER or MetaCyc_GJU4_863_MONOMER

57. MNXR37884_i, EC 2.3.1.41
   CO(2) + a 3-oxo-myristoyl-[acp] + holo-[acyl-carrier protein] ⇌ a dodecanoyl-[acp] + a malonyl-[acp]  (intracellular)
   Genes: MetaCyc_GJU4_863_MONOMER

58. MNXR36837_i, EC 2.3.1.41
   CO(2) + a 3-oxoacyl-[acp] + holo-[acyl-carrier protein] ⇌ a 2,3,4-saturated fatty acyl-[acp] + a malonyl-[acp]  (intracellular)
   Genes: MetaCyc_GJU4_253_MONOMER or MetaCyc_GJU4_819_MONOMER or MetaCyc_GJU4_863_MONOMER

59. MNXR20331_i, EC 1.3.1.10
   H(+) + a trans-2-enoyl-[acyl-carrier protein] + NADPH ⇌ NADP(+) + a 2,3,4-saturated fatty acyl-[acp]  (intracellular)
   Genes: MetaCyc_GJU4_863_MONOMER

60. MNXR63931_i, EC 2.3.1.51
   a 1,2-diacylglycerol-3-phosphate + holo-[acyl-carrier protein] ⇌ 1-acyl-sn-glycerol 3-phosphate + a 2,3,4-saturated fatty acyl-[acp]  (intracellular)

61. acyl-ACP:sn-glycerol-3-phosphate 1-O-acyltransferase, EC 2.3.1.15
   sn-glycerol 3-phosphate(2-) + acyl-[acyl-carrier protein] ⇌ 1-acyl-sn-glycerol 3-phosphate + holo-[acyl-carrier protein]  (intracellular)
   Genes: MetaCyc_GJU4_858_MONOMER

62. acyl-ACP:1-acyl-sn-glycerol-3-phosphate 2-O-acyltransferase, EC 2.3.1.51
   a 1,2-diacylglycerol-3-phosphate + holo-[acyl-carrier protein] ⇌ 1-acyl-sn-glycerol 3-phosphate + acyl-[acyl-carrier protein]  (intracellular)
   Genes: MetaCyc_GJU4_480_MONOMER or MetaCyc_GJU4_824_MONOMER

63. RXN-13835
   acyl-[acyl-carrier protein] + a reduced flavodoxin + dioxygen ⇌ a 7-hydroxy-long-chain acyl-[acp]: + an oxidized flavodoxin + H2O  (intracellular)

64. RXN-13837
   7-oxoheptanoyl-[acyl-carrier-protein]: + an oxidized flavodoxin + H2O ⇌ a pimelyl-[acp] + a reduced flavodoxin + H(+)  (intracellular)

65. MNXR21513_i, EC 3.1.1.85
   H(+) + a pimelyl-[acp] + methanol ⇌ a pimelyl-[acp] methyl ester + H2O  (intracellular)

66. MNXR21512_i, EC 1.3.1.10
   H(+) + an enoylpimelyl-[acp] methyl ester + NADPH ⇌ a pimelyl-[acp] methyl ester + NADP(+)  (intracellular)

67. MNXR36761_i, EC 1.14.13.-
   H2O + NADP(+) + 6-methoxy-2-octaprenylhydroquinone ⇌ H(+) + 2-methoxy-6-(all-trans-octaprenyl)phenol + dioxygen + NADPH  (intracellular)

68. MNXR22215_i
   2 Fe(2+) + 2 dioxygen ⇌ 2 Fe(3+) + 2 superoxide  (intracellular)

69. MNXR62621_i
   H(+) + Fe(2+) + hydrogen peroxide ⇌ Fe(3+) + H2O + hydroxyl  (intracellular)

70. MNXR62372_i
   H(+) + 8-oxo-dGTP ⇌ dGTP(3-) + hydroxyl  (intracellular)

71. MNXR62371_i
   H(+) + 8-oxo-GTP ⇌ GTP + hydroxyl  (intracellular)

72. MNXR24366_i
   H2O + dGTP(3-) + an oxidized flavodoxin ⇌ a reduced flavodoxin + GTP  (intracellular)

73. RXN-13991
   a 7,8-dihydroxy-long-chain acyl-[acp]: + dioxygen + a reduced flavodoxin ⇌ 7-oxoheptanoyl-[acyl-carrier-protein]: + an n-alkanal + 2 H2O + an oxidized flavodoxin  (intracellular)

74. RXN-13834
   acyl-[acyl-carrier protein] + 2 a reduced flavodoxin + 3 dioxygen ⇌ a pimelyl-[acp] + an n-alkanal + 2 an oxidized flavodoxin + 3 H2O + H(+)  (intracellular)

75. RXN-13836
   a 7-hydroxy-long-chain acyl-[acp]: + a reduced flavodoxin + dioxygen ⇌ a 7,8-dihydroxy-long-chain acyl-[acp]: + an oxidized flavodoxin + H2O  (intracellular)

76. MNXR24365_i
   H2O + dATP + an oxidized flavodoxin ⇌ ATP + a reduced flavodoxin  (intracellular)

77. superoxide:superoxide oxidoreductase, EC 1.15.1.1
   2 H(+) + 2 superoxide ⇌ hydrogen peroxide + dioxygen  (intracellular)
   Genes: MetaCyc_GJU4_308_MONOMER

78. MNXR62055_i, EC 1.14.-.-
   H2O + 3-demethylubiquinol-8 + an oxidized electron acceptor ⇌ 5-methoxy-2-methyl-3-octaprenylhydroquinone + AH2 + dioxygen  (intracellular)

79. MNXR36762_i, EC 2.1.1.201
   H(+) + 5-methoxy-2-methyl-3-octaprenylhydroquinone + S-adenosyl-L-homocysteine ⇌ S-adenosyl-L-methionine + 6-methoxy-2-octaprenylhydroquinone  (intracellular)
   Genes: MetaCyc_GJU4_454_MONOMER

80. MNXR57578_i, EC 4.1.99.19
   2 H(+) + 2-iminoacetate + 5'-deoxyadenosine + L-methionine zwitterion + 4-methylphenol + an oxidized electron acceptor ⇌ S-adenosyl-L-methionine + AH2 + L-tyrosine zwitterion  (intracellular)

81. MNXR710_i, EC 2.1.1.163
   H(+) + S-adenosyl-L-homocysteine + menaquinol-8 ⇌ S-adenosyl-L-methionine + 2-demethylmenaquinol-8  (intracellular)
   Genes: MetaCyc_GJU4_454_MONOMER

82. S-adenosyl-L-methionine:tRNA 5-methylaminomethyl-2-thiouridine methyltransferase, EC 2.1.1.61
   H(+) + S-adenosyl-L-homocysteine + tRNA containing 5-methylaminomethyl-2-thiouridylate ⇌ S-adenosyl-L-methionine + a tRNA containing 5-aminomethyl-2-thiouridine  (intracellular)
   Genes: MetaCyc_GJU4_301_MONOMER

83. MNXR62389_i, EC 2.1.1.197
   S-adenosyl-L-homocysteine + malonyl-CoA methyl ester ⇌ S-adenosyl-L-methionine + malonyl-CoA  (intracellular)

84. MNXR63795_i, EC 2.3.1.41
   H(+) + a decanoyl-[acp] + malonyl-CoA ⇌ CoA + CO(2) + a 3-oxo-dodecanoyl-[acp]  (intracellular)
   Genes: MetaCyc_GJU4_863_MONOMER

85. MNXR23874_i, EC 1.1.1.100
   H(+) + NADPH + a 3-oxo-dodecanoyl-[acp] ⇌ a (R)-3-hydroxydodecanoyl-[acp] + NADP(+)  (intracellular)
   Genes: MetaCyc_GJU4_251_MONOMER or MetaCyc_GJU4_863_MONOMER

86. MNXR23875_i, EC 4.2.1.59
   H2O + a trans dodec-2-enoyl-[acp] ⇌ a (R)-3-hydroxydodecanoyl-[acp]  (intracellular)

87. MNXR64079_i, EC 1.1.1.100
   H(+) + a cis,cis-delta17,29-3-oxo-C48:2-[acp] + NADPH ⇌ a cis,cis-delta17,29-3-hydroxyC48:2-[acp] + NADP(+)  (intracellular)
   Genes: MetaCyc_GJU4_251_MONOMER

88. MNXR64035_i, EC 1.1.1.100
   H(+) + a cis-delta9-3-oxo-C28:1-[acp] + NADPH ⇌ a cis-delta9-3-hydroxyC28:1-[acp] + NADP(+)  (intracellular)
   Genes: MetaCyc_GJU4_251_MONOMER

89. MNXR64021_i, EC 1.1.1.100
   H(+) + a cis-delta11-3-oxo-C30:1-[acp] + NADPH ⇌ a cis-delta11-3-hydroxyC30:1-[acp] + NADP(+)  (intracellular)
   Genes: MetaCyc_GJU4_251_MONOMER

90. MNXR64043_i, EC 1.1.1.100
   H(+) + a cis-delta21-3-oxo-C40:1-[acp] + NADPH ⇌ a cis-delta21-3-hydroxyC40:1-[acp] + NADP(+)  (intracellular)
   Genes: MetaCyc_GJU4_251_MONOMER

91. MNXR64012_i, EC 1.1.1.100
   H(+) + a cis-delta19-3-oxo-C38:1-[acp] + NADPH ⇌ a cis-delta19-3-hydroxyC38:1-[acp] + NADP(+)  (intracellular)
   Genes: MetaCyc_GJU4_251_MONOMER

92. MNXR64031_i, EC 1.1.1.100
   H(+) + a cis,cis-delta13,25-3-oxo-C44:2-[acp] + NADPH ⇌ a cis,cis-delta13,25-3-hydroxyC44:2-[acp] + NADP(+)  (intracellular)
   Genes: MetaCyc_GJU4_251_MONOMER

93. MNXR23892_i, EC 1.1.1.100
   H(+) + a 3-oxo-cis-vaccenoyl-[acp] + NADPH ⇌ a (R)-3-hydroxy-cis-vaccenoyl-[acp] + NADP(+)  (intracellular)
   Genes: MetaCyc_GJU4_251_MONOMER

94. MNXR23893_i, EC 4.2.1.59
   a (R)-3-hydroxy-cis-vaccenoyl-[acp] ⇌ a cis-vaccen-2-enoyl-[acp] + H2O  (intracellular)

95. MNXR23894_i
   H(+) + a cis-vaccen-2-enoyl-[acp] + NADPH ⇌ a cis-vaccenoyl-[acp] + NADP(+)  (intracellular)

96. MNXR37890_i, EC 3.1.2.14
   H(+) + cis-vaccenate + holo-[acyl-carrier protein] ⇌ a cis-vaccenoyl-[acp] + H2O  (intracellular)

97. MNXR20965_i, EC 1.1.1.100
   H(+) + a 3-oxo-cis-Δ7-tetradecenoyl-[acp] + NADPH ⇌ a 3R-hydroxy cis Δ7-tetradecenoyl-[acp] + NADP(+)  (intracellular)
   Genes: MetaCyc_GJU4_251_MONOMER

98. MNXR20966_i, EC 4.2.1.59
   a 3R-hydroxy cis Δ7-tetradecenoyl-[acp] ⇌ a trans-Δ3-cis-Δ7-tetradecenoyl-[acp] + H2O  (intracellular)

99. MNXR20967_i, EC 1.3.1.10
   H(+) + a trans-Δ3-cis-Δ7-tetradecenoyl-[acp] + NADPH ⇌ a cis-Δ7-tetradecenoyl-[acp] + NADP(+)  (intracellular)

100. MNXR37316_i, EC 2.3.1.41
   a 3-oxo-cis-Δ9-hexadecenoyl-[acp] + CO(2) + holo-[acyl-carrier protein] ⇌ a cis-Δ7-tetradecenoyl-[acp] + a malonyl-[acp]  (intracellular)

101. MNXR37831_i
   3 H2O + isobutyryl-CoA + 2 a malonyl-[acp] ⇌ CoA + 4 dioxygen + 8-methylnonenoate + 2 holo-[acyl-carrier protein]  (intracellular)
   Genes: MetaCyc_GJU4_863_MONOMER

102. MNXR38007_i, EC 2.3.1.51
   1-palmitoyl-sn-glycerol 3-phosphate + a palmitoyl-[acp] ⇌ dipalmitoyl phosphatidate + holo-[acyl-carrier protein]  (intracellular)

103. MNXR37931_i
   a cis-Δ3-decenoyl-[acp] + a malonyl-[acp] ⇌ a 3-oxo-cis-Δ5-dodecenoyl-[acp] + CO(2) + holo-[acyl-carrier protein]  (intracellular)
   Genes: MetaCyc_GJU4_253_MONOMER or MetaCyc_GJU4_819_MONOMER

104. MNXR24130_i, EC 1.1.1.100
   H(+) + a 3-oxo-cis-Δ5-dodecenoyl-[acp] + NADPH ⇌ a 3R-hydroxy cis Δ5-dodecenoyl-[acp] + NADP(+)  (intracellular)
   Genes: MetaCyc_GJU4_251_MONOMER

105. MNXR24131_i, EC 4.2.1.59
   a trans-Δ3-cis-Δ5-dodecenoyl-[acp] + H2O ⇌ a 3R-hydroxy cis Δ5-dodecenoyl-[acp]  (intracellular)

106. MNXR64085_i, EC 1.1.1.100
   H(+) + a cis,cis-delta11,29-3-oxo-C48:2-[acp] + NADPH ⇌ a cis,cis-delta11,29-3-hydroxy C48:2-[acp] + NADP(+)  (intracellular)
   Genes: MetaCyc_GJU4_251_MONOMER

107. MNXR64074_i, EC 1.1.1.100
   H(+) + a cis,cis-delta21,39-3-oxo-C58:2-[acp] + NADPH ⇌ a cis,cis-delta21,39-3-hydroxyC58:2-[acp] + NADP(+)  (intracellular)
   Genes: MetaCyc_GJU4_251_MONOMER

108. MNXR64040_i, EC 1.1.1.100
   H(+) + a cis,cis-delta7,19-3-oxo-C38:2-[acp] + NADPH ⇌ a cis,cis-delta7,19-3-hydroxyC38:2-[acp] + NADP(+)  (intracellular)
   Genes: MetaCyc_GJU4_251_MONOMER

109. MNXR21510_i, EC 1.1.1.100
   H(+) + a 3-oxo-pimelyl-[acp] methyl ester + NADPH ⇌ a 3R-hydroxypimelyl-[acp] methyl ester + NADP(+)  (intracellular)
   Genes: MetaCyc_GJU4_251_MONOMER

110. MNXR21511_i, EC 4.2.1.59
   a 3R-hydroxypimelyl-[acp] methyl ester ⇌ an enoylpimelyl-[acp] methyl ester + H2O  (intracellular)

111. MNXR64091_i, EC 1.1.1.100
   H(+) + a cis,cis-delta19,31-3-oxo-C50:2-[acp] + NADPH ⇌ a cis,cis-delta19,31-3-hydroxyC50:2-[acp] + NADP(+)  (intracellular)
   Genes: MetaCyc_GJU4_251_MONOMER

112. MNXR24442_i, EC 1.1.1.100
   NADPH + a 3-oxo-behenoyl-[acp] ⇌ NADP(+) + a (R)-3-hydroxybehenoyl-[acp]  (intracellular)
   Genes: MetaCyc_GJU4_251_MONOMER

113. MNXR24505_i, EC 4.2.1.-
   H2O + a trans-docos-2-enoyl-[acp] ⇌ a (R)-3-hydroxybehenoyl-[acp]  (intracellular)

114. MNXR64024_i, EC 1.1.1.100
   H(+) + a cis,cis-delta5,23-3-oxo-C42:2-[acp] + NADPH ⇌ a cis,cis-delta5,23-3-hydroxyC42:2-[acp] + NADP(+)  (intracellular)
   Genes: MetaCyc_GJU4_251_MONOMER

115. MNXR64017_i, EC 1.1.1.100
   H(+) + a cis,cis-delta15,33-3-oxo-C52:2-[acp] + NADPH ⇌ a cis,cis-delta15,33-3-hydroxy C52:2-[acp] + NADP(+)  (intracellular)
   Genes: MetaCyc_GJU4_251_MONOMER

116. MNXR23932_i, EC 1.1.1.100
   H(+) + a 3-oxo-stearoyl-[acp] + NADPH ⇌ a (R)-3-hydroxystearoyl-[acp] + NADP(+)  (intracellular)
   Genes: MetaCyc_GJU4_251_MONOMER

117. MNXR23933_i, EC 4.2.1.59
   a trans-octadec-2-enoyl-[acp] + H2O ⇌ a (R)-3-hydroxystearoyl-[acp]  (intracellular)

118. MNXR64080_i, EC 1.1.1.100
   H(+) + a cis-delta5-3-oxo-C24:1-[acp] + NADPH ⇌ a cis-delta5-3-hydroxyC24:1-[acp] + NADP(+)  (intracellular)
   Genes: MetaCyc_GJU4_251_MONOMER

119. MNXR64056_i, EC 1.1.1.100
   H(+) + a cis,cis-delta7,25-3-oxo-C44:2-[acp] + NADPH ⇌ a cis,cis-delta7,25-3-hydroxyC44:2-[acp] + NADP(+)  (intracellular)
   Genes: MetaCyc_GJU4_251_MONOMER

120. MNXR20969_i, EC 1.1.1.100
   H(+) + a 3-oxo-cis-Δ9-hexadecenoyl-[acp] + NADPH ⇌ a 3R-hydroxy cis Δ9-hexadecenoyl-[acp] + NADP(+)  (intracellular)
   Genes: MetaCyc_GJU4_251_MONOMER

121. MNXR20970_i, EC 4.2.1.59
   a 3R-hydroxy cis Δ9-hexadecenoyl-[acp] ⇌ a trans-Δ3-cis-Δ9-hexadecenoyl-[acp] + H2O  (intracellular)